One subsystem of 2585117.3 (emmamglass/ProbioticsAndWomensHealth), a genome-scale metabolic model of Alistipes onderdonkii subsp. vulgaris: 4 reactions and 4 genes.
The model file names no subsystems; reactions are grouped by the subsystem or pathway that their identifiers have in BiGG, VMH, KEGG or MetaCyc, so a group may be only a fragment of its pathway.
Gene identifiers with a prefix, such as phe:Phep_0882, appear to be sequence matches in KEGG and can belong to other species.

- 3-Fumarylpyruvate + H2O → Pyruvate + Fumarate + H+ in the cytosol. 3-Fumarylpyruvate Fumarylhydrolase (EC 3.7.1.-, 3.7.1.20, 3.7.1.5), encoded by phe:Phep_0882.
- 3,4-Dihydroxymandelaldehyde + NADH + H+ ⇌ 3,4-Dihydroxyphenylethyleneglycol + NAD in the cytosol. 3,4-Dihydroxyphenylglycolaldehyde Reductase (EC 1.1.1.1), encoded by aok:A3BBH6_04650 or mmp:MMP0802.
- 3-Hydroxyphenylacetate + NADH + O2 + H+ → Homoprotocatechuate + H2O + NAD in the cytosol. 3-Hydroxyphenylacetate,NADH:oxygen oxidoreductase (3-hydroxylating) (EC 1.14.13.3, 1.14.14.9), encoded by psil:PMA3_18105.
- 4-Hydroxyphenylacetate + NADH + O2 + H+ → Homoprotocatechuate + H2O + NAD in the cytosol. 4-hydroxyphenylacetate,NADH:oxygen oxidoreductase (3-hydroxylating) (EC 1.14.13.3, 1.14.14.9), encoded by psil:PMA3_18105.

Subsystem: Tyrosine metabolism